Folate biosynthesis in Thermococcus gammatolerans (strain DSM 15229 / JCM 11827 / EJ3)
Subsystem of Path2Models BMID000000141795, a genome-scale metabolic model of Thermococcus gammatolerans (strain DSM 15229 / JCM 11827 / EJ3). It holds 11 reactions and 14 genes.
The model assigns no subsystems; reactions are grouped by the KEGG pathway of their KEGG reaction, so a group may be only a fragment of its pathway. Arrows are two-way because the pipeline did not curate directions.

reaction | equation | compartment | EC | gene rule | PMID
MNXR61132_i: GTP 8,9-lyase (cyclic pyranopterin monophosphate-forming) | H2O + GTP ⇌ diphosphate(3-) + cyclic pyranopterin monophosphate hydrate | intracellular | 4.1.99.18 | moaC or moaA | -
MNXR61133_i: R09395 | cyclic pyranopterin monophosphate hydrate + 2 a sulfur acceptor ⇌ Molybdopterin | intracellular | - | TGAM_RS00380 or TGAM_0172 or TGAM_RS09690 | -
MNXR55231_i: 2-amino-4-hydroxy-6-hydroxymethyl-7,8-dihydropteridine-diphosphate:4-aminobenzoate 2-amino-4-hydroxydihydropteridine-6-methenyltransferase | 2-Amino-4-hydroxy-6-hydroxymethyl-7,8-dihydropteridine diphosphate + 4-aminobenzoate ⇌ diphosphate(3-) + 7,8-dihydropteroate | intracellular | 2.5.1.15 | MetaCyc_GHFT_1776_MONOMER | -
MNXR19155_i: 7-carboxy-7-carbaguanine:ammonia ligase (ADP-forming) | H(+) + H2O + 7-cyano-7-deazaguanine + ADP + phosphate ⇌ NH4(+) + ATP + 7-carboxy-7-deazaguanine | intracellular | 6.3.4.20 | queC | -
MNXR30623_i: chorismate:L-glutamine aminotransferase | chorismate(2-) + L-glutamine zwitterion ⇌ 4-amino-4-deoxychorismate(1-) + L-glutamate | intracellular | 2.6.1.85 | MetaCyc_GHFT_645_MONOMER | -
MNXR467_i: 4-amino-4-deoxychorismate pyruvate-lyase | H(+) + pyruvate + 4-aminobenzoate ⇌ 4-amino-4-deoxychorismate(1-) | intracellular | 4.1.3.38 | - | -
MNXR1716_i: R04621 | phosphate + 7,8-dihydroneopterin ⇌ 7,8-dihydroneopterin 3'-phosphate(2-) + H2O | intracellular | 3.6.1.- | - | -
MNXR1567_i: 2-amino-4-hydroxy-6-(D-erythro-1,2,3-trihydroxypropyl)-7,8-dihydropteridine glycolaldehyde-lyase | 7,8-dihydroneopterin ⇌ glycolaldehyde + 2-amino-6-(hydroxymethyl)-7,8-dihydropteridin-4-ol | intracellular | 4.1.2.25 | - | -
MNXR55638_i: ATP:2-amino-4-hydroxy-6-hydroxymethyl-7,8-dihydropteridine 6'-pyrophosphotransferase | H(+) + 2-Amino-4-hydroxy-6-hydroxymethyl-7,8-dihydropteridine diphosphate + AMP ⇌ ATP + 2-amino-6-(hydroxymethyl)-7,8-dihydropteridin-4-ol | intracellular | 2.7.6.3 | - | -
MNXR4511_i: 2-amino-4-hydroxy-6-(erythro-1,2,3-trihydroxypropyl) dihydropteridine triphosphate lyase | H(+) + triphosphate(4-) + 6-pyruvoyl-5,6,7,8-tetrahydropterin ⇌ H(+) + 7,8-dihydroneopterin 3'-triphosphate(4-) | intracellular | 4.2.3.12 | TGAM_RS06925 or TGAM_RS09440 or MetaCyc_GHFT_1395_MONOMER or MetaCyc_GHFT_1844_MONOMER or MetaCyc_GHFT_1903_MONOMER or MetaCyc_GHFT_2130_MONOMER | -
MNXR19140_i: 7,8-dihydroneopterin 3'-triphosphate acetaldehyde-lyase (6-carboxy-5,6,7,8-tetrahydropterin and triphosphate-forming) | H(+) + H2O + 7,8-dihydroneopterin 3'-triphosphate(4-) ⇌ 2 H(+) + 6-carboxy-5,6,7,8-tetrahydropterin + triphosphate(4-) + acetaldehyde | intracellular | 4.1.2.50 | TGAM_RS06925 or TGAM_RS09440 | -

Genes: TGAM_RS06925, TGAM_RS09440, MetaCyc_GHFT_1395_MONOMER, MetaCyc_GHFT_1844_MONOMER, MetaCyc_GHFT_1903_MONOMER, MetaCyc_GHFT_2130_MONOMER, moaC, moaA, TGAM_RS00380, TGAM_0172, TGAM_RS09690, queC, MetaCyc_GHFT_645_MONOMER, MetaCyc_GHFT_1776_MONOMER